Oxidative phosphorylation in Homo sapiens (part 1 of 3)
Subsystem of biomass (sysbiolux/ISB705MetabolicNetworkModeling), a genome-scale metabolic model of Homo sapiens. It holds 9 reactions and 99 genes.

1. Inorganic Diphosphatase (PPAm), EC 3.6.1.1
   H2O + Pyrophosphate → Hydrogen Ion + 2 Phosphate  (mitochondrion)
   Genes: PPA2 or PPA2 or PPA2 or PPA2

2. "Ubiquinol-6 Cytochrome C Reductase, Complex Iii" (CYOR_u10m)
   2 Hydrogen Ion [mitochondrion] + QH2 [mitochondrion] + 2 Ferricytochrome C [mitochondrion] → Ubiquinone-1 [mitochondrion] + 2 Ferrocytochrome C [mitochondrion] + 4 Hydrogen Ion [mitochondrial intermembrane space]
   Genes: (UQCRC1 and UQCRH and MT-CYB and UQCR10 and UQCR11 and UQCRC2 and UQCRFS1 and CYC1 and UQCRQ and UQCRB) or (UQCRC1 and UQCRH and MT-CYB and UQCR10 and UQCR11 and UQCRC2 and CYC1 and UQCRFS1 and UQCRQ and UQCRB)

3. "Cytochrome C Oxidase, Mitochondrial Complex Iv" (CYOOm3)
   Oxygen [mitochondrion] + 7.92 Hydrogen Ion [mitochondrion] + 4 Ferrocytochrome C [mitochondrion] → 1.96 H2O [mitochondrion] + 0.02 Superoxide [mitochondrion] + 4 Ferricytochrome C [mitochondrion] + 4 Hydrogen Ion [mitochondrial intermembrane space]
   Genes: COX8A and COX7A2 and COX5B and COX4I1 and COX8C and COX7A2L and COX7C and MT-CO1 and COX7B and COX6A2 and COX6C and MT-CO2 and COX5A and COX6B2 and MT-CO3 and COX7B2 and COX7A1 and COX6B1 and COX4I2 and COX6A1

4. ATP Synthase (Four Protons for One ATP) (ATPS4m), EC 3.6.3.14
   ADP [mitochondrion] + Phosphate [mitochondrion] + 4 Hydrogen Ion [mitochondrial intermembrane space] → 3 Hydrogen Ion [mitochondrion] + H2O [mitochondrion] + ATP [mitochondrion]
   Genes: ((ATP5F1D and ATP5F1A and ATP5F1B and ATP5F1C and ATP5F1E) or (ATP5F1A and ATP5F1D and ATP5F1E and ATP5F1B and ATP5F1C) or (ATP5F1D and ATP5F1C and ATP5F1A and ATP5F1E and ATP5F1B) or (ATP5F1A and ATP5F1D and ATP5F1B and ATP5F1C and ATP5F1E) or (ATP5F1D and ATP5F1A and ATP5F1E and ATP5F1B and ATP5F1C) or (ATP5F1D and ATP5F1A and ATP5F1B and ATP5F1C and ATP5F1E) or (ATP5F1D and ATP5F1A and ATP5F1E and ATP5F1B and ATP5F1C) or (ATP5F1D and ATP5F1A and ATP5F1C and ATP5F1B and ATP5F1E) or (ATP5F1A and ATP5F1C and ATP5F1D and ATP5F1B and ATP5F1E) or (ATP5F1D and ATP5F1A and ATP5F1B and ATP5F1C and ATP5F1E) or (ATP5F1D and ATP5F1E and ATP5F1B and ATP5F1C and ATP5F1A) or (ATP5F1D and ATP5F1B and ATP5F1C and ATP5F1A and ATP5F1E) or (ATP5F1D and ATP5F1C and ATP5F1B and ATP5F1A and ATP5F1E) or (ATP5F1C and ATP5F1D and ATP5F1E and ATP5F1B and ATP5F1A) or (ATP5F1D and ATP5F1A and ATP5F1C and ATP5F1E and ATP5F1B) or (ATP5F1D and ATP5F1A and ATP5F1E and ATP5F1B and ATP5F1C) or (ATP5F1D and ATP5F1C and ATP5F1A and ATP5F1B and ATP5F1E) or (ATP5F1D and ATP5F1B and ATP5F1C and ATP5F1A and ATP5F1E) or (ATP5F1C and ATP5F1D and ATP5F1B and ATP5F1A and ATP5F1E) or (ATP5F1D and ATP5F1E and ATP5F1B and ATP5F1C and ATP5F1A) or (ATP5F1C and ATP5F1D and ATP5F1A and ATP5F1B and ATP5F1E) or (ATP5F1D and ATP5F1C and ATP5F1E and ATP5F1B and ATP5F1A) or (ATP5F1A and ATP5F1C and ATP5F1D and ATP5F1E and ATP5F1B) or (ATP5F1C and ATP5F1D and ATP5F1A and ATP5F1E and ATP5F1B)) and ((ATP5MG and NSF and ATP5PD and ATP5MF and ATP5PF and ATP5MC1 and ATP5ME and ATP5PB) or (ATP5MC3 and NSF and ATP5PB and ATP5PD and ATP5ME and ATP5MG and ATP5MF and ATP5PF) or (NSF and ATP5PB and ATP5PD and ATP5ME and ATP5MG and ATP5MC2 and ATP5MF and ATP5PF) or (ATP5MG and NSF and ATP5PD and ATP5PF and ATP5MF and ATP5MC3 and ATP5ME and ATP5PB) or (NSF and ATP5PB and ATP5PD and ATP5MC1 and ATP5ME and ATP5MG and ATP5MF and ATP5PF) or (ATP5MC3 and NSF and ATP5MF and ATP5PB and ATP5PD and ATP5ME and ATP5MG and ATP5PF) or (ATP5MG and NSF and ATP5PD and ATP5MF and ATP5PF and ATP5PB and ATP5MC3 and ATP5ME) or (ATP5MC3 and ATP5MG and NSF and ATP5PD and ATP5PB and ATP5MF and ATP5PF and ATP5ME) or (ATP5MG and NSF and ATP5PD and ATP5PB and ATP5PF and ATP5MF and ATP5MC3 and ATP5ME) or (NSF and ATP5MF and ATP5PD and ATP5PF and ATP5MC1 and ATP5ME and ATP5PB and ATP5MG) or (ATP5MG and ATP5MC2 and NSF and ATP5PD and ATP5PF and ATP5MF and ATP5ME and ATP5PB) or (ATP5MG and NSF and ATP5PD and ATP5MF and ATP5PB and ATP5PF and ATP5MC3 and ATP5ME) or (ATP5MG and NSF and ATP5MC1 and ATP5MF and ATP5PB and ATP5PD and ATP5PF and ATP5ME) or (ATP5MG and NSF and ATP5PD and ATP5MF and ATP5MC3 and ATP5PF and ATP5ME and ATP5PB) or (NSF and ATP5PD and ATP5ME and ATP5PB and ATP5MG and ATP5MF and ATP5PF and ATP5MC3) or (NSF and ATP5MF and ATP5PB and ATP5PD and ATP5MC1 and ATP5ME and ATP5MG and ATP5PF) or (ATP5MG and NSF and ATP5MC1 and ATP5PD and ATP5MF and ATP5PF and ATP5ME and ATP5PB) or (NSF and ATP5PD and ATP5ME and ATP5PB and ATP5MG and ATP5PF and ATP5MC3 and ATP5MF) or (NSF and ATP5MF and ATP5PD and ATP5ME and ATP5PB and ATP5MG and ATP5MC3 and ATP5PF) or (ATP5MG and ATP5MC2 and NSF and ATP5PD and ATP5MF and ATP5PB and ATP5PF and ATP5ME) or (NSF and ATP5PD and ATP5PF and ATP5ME and ATP5PB and ATP5MG and ATP5MC3 and ATP5MF) or (NSF and ATP5PF and ATP5PB and ATP5PD and ATP5ME and ATP5MG and ATP5MC2 and ATP5MF) or (ATP5MG and ATP5MC2 and NSF and ATP5PD and ATP5MF and ATP5PF and ATP5ME and ATP5PB) or (ATP5MC3 and NSF and ATP5PB and ATP5PD and ATP5ME and ATP5MG and ATP5MF and ATP5PF) or (ATP5MG and NSF and ATP5PD and ATP5PB and ATP5PF and ATP5MF and ATP5MC3 and ATP5ME) or (NSF and ATP5MF and ATP5PB and ATP5PD and ATP5ME and ATP5MG and ATP5MC2 and ATP5PF) or (NSF and ATP5PD and ATP5MC1 and ATP5ME and ATP5PB and ATP5MG and ATP5MF and ATP5PF) or (ATP5MC3 and ATP5MG and NSF and ATP5PD and ATP5MF and ATP5PB and ATP5PF and ATP5ME) or (ATP5MG and NSF and ATP5MC1 and ATP5MF and ATP5PD and ATP5PF and ATP5ME and ATP5PB) or (NSF and ATP5PB and ATP5PF and ATP5PD and ATP5MC1 and ATP5ME and ATP5MG and ATP5MF) or (NSF and ATP5MF and ATP5PB and ATP5PD and ATP5ME and ATP5MC3 and ATP5MG and ATP5PF) or (ATP5MG and ATP5MC2 and NSF and ATP5PD and ATP5MF and ATP5PB and ATP5PF and ATP5ME) or (ATP5MG and NSF and ATP5MC1 and ATP5PB and ATP5PD and ATP5MF and ATP5PF and ATP5ME) or (ATP5MG and NSF and ATP5PD and ATP5MC2 and ATP5PB and ATP5PF and ATP5MF and ATP5ME) or (ATP5MG and NSF and ATP5MC1 and ATP5PD and ATP5MF and ATP5PF and ATP5ME and ATP5PB) or (NSF and ATP5PD and ATP5ME and ATP5MC3 and ATP5PB and ATP5MG and ATP5MF and ATP5PF) or (ATP5MC2 and NSF and ATP5MF and ATP5PB and ATP5PD and ATP5ME and ATP5MG and ATP5PF) or (NSF and ATP5MF and ATP5PB and ATP5PD and ATP5ME and ATP5MG and ATP5MC3 and ATP5PF) or (ATP5MC3 and ATP5MG and NSF and ATP5PD and ATP5MF and ATP5PF and ATP5PB and ATP5ME) or (NSF and ATP5PB and ATP5PD and ATP5PF and ATP5ME and ATP5MG and ATP5MC3 and ATP5MF) or (ATP5MG and NSF and ATP5PD and ATP5PF and ATP5PB and ATP5MF and ATP5MC3 and ATP5ME) or (NSF and ATP5PB and ATP5PF and ATP5PD and ATP5ME and ATP5MC3 and ATP5MG and ATP5MF) or (NSF and ATP5PB and ATP5PD and ATP5ME and ATP5MC3 and ATP5MG and ATP5MF and ATP5PF) or (NSF and ATP5PF and ATP5PD and ATP5MC1 and ATP5ME and ATP5PB and ATP5MG and ATP5MF) or (ATP5MG and NSF and ATP5MC1 and ATP5PD and ATP5PB and ATP5PF and ATP5MF and ATP5ME) or (ATP5MG and NSF and ATP5PD and ATP5PB and ATP5PF and ATP5MF and ATP5MC1 and ATP5ME) or (ATP5MC3 and NSF and ATP5PB and ATP5PD and ATP5ME and ATP5MG and ATP5MF and ATP5PF) or (ATP5MG and NSF and ATP5PD and ATP5MF and ATP5PF and ATP5MC1 and ATP5ME and ATP5PB) or (ATP5MG and NSF and ATP5MC1 and ATP5PD and ATP5MF and ATP5PF and ATP5PB and ATP5ME) or (ATP5MG and NSF and ATP5PD and ATP5MF and ATP5PF and ATP5ME and ATP5MC3 and ATP5PB) or (ATP5MG and ATP5MC2 and NSF and ATP5PD and ATP5PB and ATP5PF and ATP5MF and ATP5ME) or (ATP5MG and ATP5MC2 and NSF and ATP5PD and ATP5PF and ATP5MF and ATP5PB and ATP5ME) or (ATP5MG and NSF and ATP5MC1 and ATP5PF and ATP5PB and ATP5PD and ATP5MF and ATP5ME) or (ATP5MG and NSF and ATP5MC1 and ATP5PD and ATP5PB and ATP5PF and ATP5MF and ATP5ME) or (ATP5MG and NSF and ATP5PD and ATP5MF and ATP5MC2 and ATP5PB and ATP5PF and ATP5ME) or (NSF and ATP5PB and ATP5PD and ATP5ME and ATP5MG and ATP5MF and ATP5PF and ATP5MC3) or (ATP5MG and NSF and ATP5MC1 and ATP5MF and ATP5PB and ATP5PD and ATP5PF and ATP5ME) or (ATP5MG and NSF and ATP5PD and ATP5PB and ATP5PF and ATP5MF and ATP5ME and ATP5MC3) or (ATP5MG and NSF and ATP5PD and ATP5MF and ATP5PF and ATP5PB and ATP5MC1 and ATP5ME) or (NSF and ATP5PB and ATP5PD and ATP5PF and ATP5ME and ATP5MG and ATP5MC2 and ATP5MF) or (ATP5MC3 and NSF and ATP5PB and ATP5PD and ATP5ME and ATP5MG and ATP5PF and ATP5MF) or (NSF and ATP5PD and ATP5ME and ATP5PB and ATP5MG and ATP5MC2 and ATP5MF and ATP5PF) or (ATP5MG and ATP5MC2 and NSF and ATP5PD and ATP5MF and ATP5PB and ATP5PF and ATP5ME) or (ATP5MC2 and NSF and ATP5MF and ATP5PD and ATP5ME and ATP5PB and ATP5MG and ATP5PF) or (ATP5MG and NSF and ATP5PD and ATP5MF and ATP5MC2 and ATP5PB and ATP5PF and ATP5ME) or (ATP5MG and NSF and ATP5PD and ATP5PB and ATP5MF and ATP5PF and ATP5MC1 and ATP5ME) or (ATP5MC3 and ATP5MG and NSF and ATP5PD and ATP5PB and ATP5MF and ATP5PF and ATP5ME) or (NSF and ATP5PF and ATP5PB and ATP5PD and ATP5ME and ATP5MG and ATP5MF and ATP5MC3) or (ATP5MC3 and NSF and ATP5PD and ATP5ME and ATP5PB and ATP5MG and ATP5MF and ATP5PF) or (ATP5MC2 and NSF and ATP5PB and ATP5PD and ATP5ME and ATP5MG and ATP5PF and ATP5MF) or (ATP5MG and NSF and ATP5PD and ATP5MF and ATP5PB and ATP5PF and ATP5MC1 and ATP5ME) or (NSF and ATP5PD and ATP5MC1 and ATP5ME and ATP5PB and ATP5MG and ATP5PF and ATP5MF) or (ATP5MC3 and NSF and ATP5MF and ATP5PB and ATP5PD and ATP5ME and ATP5MG and ATP5PF) or (ATP5MC2 and NSF and ATP5PB and ATP5PD and ATP5ME and ATP5MG and ATP5MF and ATP5PF) or (NSF and ATP5PB and ATP5PD and ATP5ME and ATP5MG and ATP5MF and ATP5PF and ATP5MC3) or (ATP5MG and NSF and ATP5PD and ATP5MF and ATP5PB and ATP5PF and ATP5ME and ATP5MC3) or (ATP5MC3 and NSF and ATP5PF and ATP5PD and ATP5ME and ATP5PB and ATP5MG and ATP5MF) or (ATP5MG and NSF and ATP5PD and ATP5PB and ATP5MF and ATP5PF and ATP5MC1 and ATP5ME) or (ATP5MG and NSF and ATP5PD and ATP5PF and ATP5MF and ATP5MC2 and ATP5PB and ATP5ME) or (ATP5MG and NSF and ATP5MC1 and ATP5PD and ATP5MF and ATP5PF and ATP5ME and ATP5PB) or (NSF and ATP5PB and ATP5PD and ATP5ME and ATP5MG and ATP5MC2 and ATP5MF and ATP5PF) or (NSF and ATP5MF and ATP5PF and ATP5PB and ATP5PD and ATP5MC1 and ATP5ME and ATP5MG) or (NSF and ATP5PF and ATP5PD and ATP5ME and ATP5PB and ATP5MG and ATP5MF and ATP5MC3) or (ATP5MC3 and NSF and ATP5MF and ATP5PB and ATP5PD and ATP5ME and ATP5MG and ATP5PF) or (ATP5MG and ATP5MC2 and NSF and ATP5PD and ATP5PF and ATP5MF and ATP5ME and ATP5PB) or (NSF and ATP5MF and ATP5PD and ATP5ME and ATP5PB and ATP5MG and ATP5PF and ATP5MC3) or (ATP5MG and NSF and ATP5PD and ATP5MF and ATP5PB and ATP5PF and ATP5MC3 and ATP5ME) or (ATP5MG and NSF and ATP5PD and ATP5MF and ATP5PB and ATP5PF and ATP5MC1 and ATP5ME) or (ATP5MG and ATP5MC2 and NSF and ATP5PD and ATP5PB and ATP5MF and ATP5PF and ATP5ME) or (ATP5MC3 and ATP5MG and NSF and ATP5PD and ATP5MF and ATP5PB and ATP5PF and ATP5ME) or (ATP5MG and NSF and ATP5PD and ATP5PF and ATP5MF and ATP5ME and ATP5MC3 and ATP5PB) or (ATP5MC2 and NSF and ATP5PD and ATP5PF and ATP5ME and ATP5PB and ATP5MG and ATP5MF) or (ATP5MC2 and NSF and ATP5MF and ATP5PB and ATP5PF and ATP5PD and ATP5ME and ATP5MG) or (ATP5MC3 and NSF and ATP5PD and ATP5ME and ATP5PB and ATP5MG and ATP5PF and ATP5MF) or (NSF and ATP5PF and ATP5PB and ATP5PD and ATP5ME and ATP5MC3 and ATP5MG and ATP5MF) or (NSF and ATP5PF and ATP5PD and ATP5ME and ATP5MC3 and ATP5PB and ATP5MG and ATP5MF) or (ATP5MG and NSF and ATP5PD and ATP5MF and ATP5MC3 and ATP5PF and ATP5ME and ATP5PB) or (ATP5MG and NSF and ATP5MC1 and ATP5PF and ATP5PD and ATP5MF and ATP5ME and ATP5PB) or (ATP5MG and NSF and ATP5PD and ATP5PB and ATP5MF and ATP5MC1 and ATP5PF and ATP5ME) or (ATP5MG and NSF and ATP5PD and ATP5PF and ATP5MF and ATP5ME and ATP5MC3 and ATP5PB) or (ATP5MC3 and ATP5MG and NSF and ATP5PD and ATP5MF and ATP5PB and ATP5PF and ATP5ME) or (ATP5MG and NSF and ATP5MC1 and ATP5PB and ATP5PD and ATP5MF and ATP5PF and ATP5ME) or (ATP5MG and NSF and ATP5PD and ATP5MF and ATP5PB and ATP5MC1 and ATP5PF and ATP5ME) or (NSF and ATP5MF and ATP5PD and ATP5ME and ATP5PB and ATP5MG and ATP5PF and ATP5MC3) or (NSF and ATP5PB and ATP5PD and ATP5ME and ATP5MG and ATP5MC3 and ATP5MF and ATP5PF) or (ATP5MG and ATP5MC2 and NSF and ATP5PD and ATP5MF and ATP5PF and ATP5ME and ATP5PB) or (ATP5MG and NSF and ATP5PD and ATP5PB and ATP5PF and ATP5MF and ATP5ME and ATP5MC3) or (ATP5MC3 and NSF and ATP5MF and ATP5PF and ATP5PD and ATP5ME and ATP5PB and ATP5MG) or (NSF and ATP5PB and ATP5PF and ATP5PD and ATP5ME and ATP5MG and ATP5MC3 and ATP5MF) or (ATP5MG and NSF and ATP5PD and ATP5MF and ATP5PF and ATP5MC3 and ATP5ME and ATP5PB) or (ATP5MC3 and ATP5MG and NSF and ATP5PD and ATP5PB and ATP5MF and ATP5PF and ATP5ME) or (ATP5MG and NSF and ATP5MC1 and ATP5PD and ATP5PF and ATP5MF and ATP5ME and ATP5PB) or (NSF and ATP5MF and ATP5PB and ATP5PD and ATP5ME and ATP5MG and ATP5MC3 and ATP5PF) or (ATP5MG and NSF and ATP5PD and ATP5PB and ATP5MF and ATP5MC3 and ATP5PF and ATP5ME) or (ATP5MG and NSF and ATP5PD and ATP5MF and ATP5PF and ATP5MC3 and ATP5ME and ATP5PB) or (ATP5MG and NSF and ATP5MC1 and ATP5PF and ATP5MF and ATP5PD and ATP5ME and ATP5PB) or (ATP5MC2 and NSF and ATP5PB and ATP5PD and ATP5ME and ATP5MG and ATP5MF and ATP5PF) or (ATP5MG and ATP5MC2 and NSF and ATP5PD and ATP5MF and ATP5PB and ATP5PF and ATP5ME) or (NSF and ATP5PB and ATP5PD and ATP5ME and ATP5MG and ATP5MC2 and ATP5MF and ATP5PF) or (NSF and ATP5PB and ATP5PD and ATP5ME and ATP5MC3 and ATP5MG and ATP5PF and ATP5MF) or (ATP5MG and NSF and ATP5PD and ATP5MF and ATP5PF and ATP5MC1 and ATP5ME and ATP5PB) or (ATP5MG and NSF and ATP5PD and ATP5MF and ATP5PF and ATP5ME and ATP5MC3 and ATP5PB) or (ATP5MG and NSF and ATP5PD and ATP5MF and ATP5MC2 and ATP5PB and ATP5PF and ATP5ME) or (NSF and ATP5PB and ATP5PD and ATP5ME and ATP5MC3 and ATP5MG and ATP5MF and ATP5PF) or (ATP5MG and NSF and ATP5PD and ATP5PB and ATP5PF and ATP5MF and ATP5ME and ATP5MC3) or (ATP5MG and NSF and ATP5MC1 and ATP5PD and ATP5MF and ATP5PB and ATP5PF and ATP5ME) or (ATP5MG and NSF and ATP5PD and ATP5MF and ATP5PF and ATP5ME and ATP5MC3 and ATP5PB) or (ATP5MG and NSF and ATP5PD and ATP5MF and ATP5PB and ATP5MC2 and ATP5PF and ATP5ME) or (NSF and ATP5PD and ATP5MC1 and ATP5ME and ATP5PB and ATP5MG and ATP5MF and ATP5PF) or (ATP5MG and ATP5MC2 and NSF and ATP5PD and ATP5PB and ATP5MF and ATP5PF and ATP5ME) or (ATP5MC3 and NSF and ATP5PB and ATP5PD and ATP5PF and ATP5ME and ATP5MG and ATP5MF) or (NSF and ATP5MF and ATP5PB and ATP5PD and ATP5ME and ATP5MC3 and ATP5MG and ATP5PF) or (NSF and ATP5PD and ATP5MC1 and ATP5ME and ATP5PB and ATP5MG and ATP5MF and ATP5PF) or (NSF and ATP5MF and ATP5PB and ATP5PD and ATP5MC1 and ATP5ME and ATP5MG and ATP5PF) or (ATP5MG and NSF and ATP5MC1 and ATP5PD and ATP5MF and ATP5PB and ATP5PF and ATP5ME) or (ATP5MG and NSF and ATP5MC1 and ATP5PD and ATP5PB and ATP5PF and ATP5MF and ATP5ME) or (ATP5MC3 and NSF and ATP5MF and ATP5PF and ATP5PB and ATP5PD and ATP5ME and ATP5MG) or (ATP5MG and NSF and ATP5PD and ATP5MF and ATP5PF and ATP5ME and ATP5MC3 and ATP5PB) or (ATP5MG and NSF and ATP5MC1 and ATP5PD and ATP5PB and ATP5MF and ATP5PF and ATP5ME) or (ATP5MG and NSF and ATP5PD and ATP5PB and ATP5MF and ATP5PF and ATP5MC1 and ATP5ME) or (ATP5MC3 and ATP5MG and NSF and ATP5PD and ATP5MF and ATP5PB and ATP5PF and ATP5ME) or (ATP5MG and NSF and ATP5PD and ATP5PB and ATP5MF and ATP5PF and ATP5ME and ATP5MC3) or (NSF and ATP5PB and ATP5PF and ATP5PD and ATP5ME and ATP5MG and ATP5MC2 and ATP5MF) or (ATP5MC3 and NSF and ATP5PB and ATP5PD and ATP5PF and ATP5ME and ATP5MG and ATP5MF) or (ATP5MC2 and NSF and ATP5MF and ATP5PF and ATP5PB and ATP5PD and ATP5ME and ATP5MG) or (ATP5MG and ATP5MC2 and NSF and ATP5PD and ATP5PF and ATP5MF and ATP5ME and ATP5PB) or (NSF and ATP5MF and ATP5PB and ATP5PD and ATP5ME and ATP5MC3 and ATP5MG and ATP5PF) or (ATP5MG and NSF and ATP5PD and ATP5PB and ATP5MF and ATP5PF and ATP5MC1 and ATP5ME) or (ATP5MC2 and NSF and ATP5PB and ATP5PD and ATP5ME and ATP5MG and ATP5PF and ATP5MF) or (ATP5MG and NSF and ATP5PD and ATP5MF and ATP5PB and ATP5PF and ATP5MC1 and ATP5ME) or (ATP5MG and NSF and ATP5MC1 and ATP5PD and ATP5MF and ATP5PB and ATP5PF and ATP5ME) or (ATP5MG and NSF and ATP5PD and ATP5MF and ATP5MC2 and ATP5PF and ATP5ME and ATP5PB) or (ATP5MC3 and NSF and ATP5PB and ATP5PD and ATP5ME and ATP5MG and ATP5PF and ATP5MF) or (ATP5MG and NSF and ATP5PD and ATP5MF and ATP5MC2 and ATP5PF and ATP5ME and ATP5PB) or (NSF and ATP5PB and ATP5PD and ATP5MC1 and ATP5ME and ATP5MG and ATP5MF and ATP5PF) or (ATP5MG and NSF and ATP5PD and ATP5MF and ATP5PB and ATP5PF and ATP5ME and ATP5MC3) or (ATP5MG and NSF and ATP5PD and ATP5MF and ATP5MC2 and ATP5PB and ATP5PF and ATP5ME) or (NSF and ATP5PD and ATP5PF and ATP5ME and ATP5PB and ATP5MG and ATP5MC2 and ATP5MF) or (ATP5MG and ATP5MC2 and NSF and ATP5PD and ATP5PB and ATP5PF and ATP5MF and ATP5ME) or (ATP5MG and NSF and ATP5PD and ATP5PB and ATP5PF and ATP5MF and ATP5ME and ATP5MC3) or (ATP5MG and NSF and ATP5PD and ATP5MF and ATP5MC3 and ATP5PF and ATP5ME and ATP5PB) or (ATP5MG and ATP5MC2 and NSF and ATP5PD and ATP5PF and ATP5PB and ATP5MF and ATP5ME) or (NSF and ATP5PB and ATP5PD and ATP5ME and ATP5MG and ATP5PF and ATP5MC3 and ATP5MF) or (ATP5MG and NSF and ATP5PD and ATP5PF and ATP5MF and ATP5PB and ATP5ME and ATP5MC3) or (NSF and ATP5PD and ATP5ME and ATP5PB and ATP5MG and ATP5MC3 and ATP5MF and ATP5PF) or (NSF and ATP5PD and ATP5MC1 and ATP5ME and ATP5PB and ATP5MG and ATP5PF and ATP5MF) or (ATP5MG and NSF and ATP5PD and ATP5PB and ATP5PF and ATP5MF and ATP5ME and ATP5MC3) or (ATP5MG and NSF and ATP5PD and ATP5PB and ATP5MC2 and ATP5PF and ATP5MF and ATP5ME) or (ATP5MC3 and NSF and ATP5PD and ATP5ME and ATP5PB and ATP5MG and ATP5MF and ATP5PF) or (ATP5MG and NSF and ATP5MC1 and ATP5PB and ATP5PD and ATP5PF and ATP5MF and ATP5ME) or (ATP5MC2 and NSF and ATP5PF and ATP5PB and ATP5PD and ATP5ME and ATP5MG and ATP5MF) or (ATP5MG and NSF and ATP5PD and ATP5PF and ATP5MF and ATP5MC3 and ATP5ME and ATP5PB) or (NSF and ATP5PB and ATP5PD and ATP5MC1 and ATP5ME and ATP5MG and ATP5PF and ATP5MF) or (ATP5MC3 and NSF and ATP5MF and ATP5PB and ATP5PF and ATP5PD and ATP5ME and ATP5MG) or (ATP5MG and NSF and ATP5PD and ATP5PB and ATP5PF and ATP5MF and ATP5MC3 and ATP5ME) or (ATP5MG and NSF and ATP5MC1 and ATP5PD and ATP5MF and ATP5PF and ATP5ME and ATP5PB) or (NSF and ATP5MF and ATP5PB and ATP5PD and ATP5ME and ATP5MG and ATP5MC2 and ATP5PF) or (ATP5MG and NSF and ATP5PD and ATP5PB and ATP5MF and ATP5MC2 and ATP5PF and ATP5ME) or (ATP5MG and NSF and ATP5PD and ATP5MF and ATP5PB and ATP5PF and ATP5MC1 and ATP5ME) or (ATP5MG and ATP5MC2 and NSF and ATP5PD and ATP5MF and ATP5PF and ATP5ME and ATP5PB) or (ATP5MG and NSF and ATP5MC1 and ATP5MF and ATP5PD and ATP5PF and ATP5ME and ATP5PB) or (NSF and ATP5PF and ATP5PD and ATP5ME and ATP5PB and ATP5MG and ATP5MC2 and ATP5MF) or (ATP5MG and NSF and ATP5PD and ATP5MF and ATP5MC2 and ATP5PB and ATP5PF and ATP5ME) or (ATP5MC3 and ATP5MG and NSF and ATP5PD and ATP5PB and ATP5PF and ATP5MF and ATP5ME) or (ATP5MG and NSF and ATP5MC1 and ATP5PB and ATP5PF and ATP5PD and ATP5MF and ATP5ME) or (ATP5MG and NSF and ATP5PD and ATP5MF and ATP5MC1 and ATP5PF and ATP5ME and ATP5PB) or (ATP5MC3 and ATP5MG and NSF and ATP5PD and ATP5MF and ATP5PF and ATP5ME and ATP5PB) or (NSF and ATP5PB and ATP5PD and ATP5ME and ATP5MG and ATP5MC2 and ATP5MF and ATP5PF) or (ATP5MC3 and ATP5MG and NSF and ATP5PD and ATP5PF and ATP5MF and ATP5ME and ATP5PB) or (ATP5MG and NSF and ATP5PD and ATP5MF and ATP5MC3 and ATP5PF and ATP5ME and ATP5PB) or (ATP5MG and NSF and ATP5PD and ATP5PB and ATP5MF and ATP5MC3 and ATP5PF and ATP5ME) or (ATP5MG and NSF and ATP5PD and ATP5PF and ATP5MF and ATP5ME and ATP5MC3 and ATP5PB) or (ATP5MG and NSF and ATP5PD and ATP5MF and ATP5PB and ATP5PF and ATP5ME and ATP5MC3) or (NSF and ATP5PB and ATP5PD and ATP5ME and ATP5MG and ATP5MF and ATP5PF and ATP5MC3) or (NSF and ATP5MF and ATP5PB and ATP5PD and ATP5PF and ATP5ME and ATP5MG and ATP5MC2) or (ATP5MG and NSF and ATP5MC1 and ATP5PD and ATP5MF and ATP5PF and ATP5ME and ATP5PB) or (NSF and ATP5PB and ATP5PD and ATP5PF and ATP5MC1 and ATP5ME and ATP5MG and ATP5MF) or (ATP5MG and NSF and ATP5MC1 and ATP5PD and ATP5PB and ATP5MF and ATP5PF and ATP5ME) or (ATP5MG and NSF and ATP5PD and ATP5MF and ATP5PF and ATP5MC2 and ATP5ME and ATP5PB) or (ATP5MG and NSF and ATP5MC1 and ATP5PD and ATP5PB and ATP5MF and ATP5PF and ATP5ME) or (NSF and ATP5PB and ATP5PD and ATP5PF and ATP5ME and ATP5MC3 and ATP5MG and ATP5MF) or (NSF and ATP5PD and ATP5ME and ATP5MC3 and ATP5PB and ATP5MG and ATP5MF and ATP5PF) or (ATP5MG and NSF and ATP5MC1 and ATP5PD and ATP5MF and ATP5PF and ATP5ME and ATP5PB) or (NSF and ATP5PB and ATP5PF and ATP5PD and ATP5ME and ATP5MG and ATP5MF and ATP5MC3) or (ATP5MG and NSF and ATP5PD and ATP5MC2 and ATP5PB and ATP5MF and ATP5PF and ATP5ME) or (NSF and ATP5PD and ATP5ME and ATP5MC3 and ATP5PB and ATP5MG and ATP5PF and ATP5MF) or (ATP5MG and NSF and ATP5PD and ATP5MF and ATP5PB and ATP5MC3 and ATP5PF and ATP5ME) or (ATP5MC3 and ATP5MG and NSF and ATP5PD and ATP5MF and ATP5PB and ATP5PF and ATP5ME) or (ATP5MG and NSF and ATP5PD and ATP5PB and ATP5MF and ATP5MC3 and ATP5PF and ATP5ME) or (ATP5MC2 and NSF and ATP5MF and ATP5PD and ATP5PF and ATP5ME and ATP5PB and ATP5MG) or (ATP5MG and NSF and ATP5PD and ATP5MF and ATP5PB and ATP5MC3 and ATP5PF and ATP5ME) or (NSF and ATP5PB and ATP5PD and ATP5ME and ATP5MC3 and ATP5MG and ATP5MF and ATP5PF) or (ATP5MC3 and ATP5MG and NSF and ATP5PD and ATP5MF and ATP5PB and ATP5PF and ATP5ME) or (ATP5MG and NSF and ATP5PD and ATP5MF and ATP5PF and ATP5MC1 and ATP5ME and ATP5PB) or (ATP5MG and NSF and ATP5PD and ATP5MF and ATP5PB and ATP5PF and ATP5MC1 and ATP5ME) or (NSF and ATP5PB and ATP5PD and ATP5MC1 and ATP5ME and ATP5MG and ATP5PF and ATP5MF) or (ATP5MG and NSF and ATP5PD and ATP5MF and ATP5PB and ATP5PF and ATP5MC1 and ATP5ME) or (ATP5MG and ATP5MC2 and NSF and ATP5PD and ATP5MF and ATP5PF and ATP5ME and ATP5PB) or (ATP5MG and NSF and ATP5PD and ATP5MF and ATP5MC3 and ATP5PF and ATP5ME and ATP5PB) or (ATP5MG and NSF and ATP5PD and ATP5MF and ATP5PB and ATP5MC2 and ATP5PF and ATP5ME) or (ATP5MG and NSF and ATP5PD and ATP5MF and ATP5MC2 and ATP5PF and ATP5ME and ATP5PB) or (ATP5MG and NSF and ATP5PD and ATP5PB and ATP5PF and ATP5MF and ATP5MC3 and ATP5ME) or (ATP5MG and ATP5MC2 and NSF and ATP5PD and ATP5PB and ATP5PF and ATP5MF and ATP5ME) or (ATP5MC3 and ATP5MG and NSF and ATP5PD and ATP5MF and ATP5PB and ATP5PF and ATP5ME) or (ATP5MC3 and NSF and ATP5PF and ATP5PB and ATP5PD and ATP5ME and ATP5MG and ATP5MF) or (NSF and ATP5PD and ATP5ME and ATP5MC3 and ATP5PB and ATP5MG and ATP5MF and ATP5PF) or (ATP5MC2 and NSF and ATP5PB and ATP5PF and ATP5PD and ATP5ME and ATP5MG and ATP5MF) or (ATP5MG and NSF and ATP5MC1 and ATP5MF and ATP5PD and ATP5PF and ATP5ME and ATP5PB) or (ATP5MC3 and NSF and ATP5MF and ATP5PB and ATP5PD and ATP5ME and ATP5MG and ATP5PF) or (NSF and ATP5MF and ATP5PB and ATP5PD and ATP5ME and ATP5MG and ATP5MC2 and ATP5PF) or (ATP5MG and NSF and ATP5MC1 and ATP5MF and ATP5PB and ATP5PD and ATP5PF and ATP5ME) or (ATP5MG and NSF and ATP5MC1 and ATP5MF and ATP5PB and ATP5PD and ATP5PF and ATP5ME) or (ATP5MG and NSF and ATP5MC1 and ATP5PD and ATP5MF and ATP5PB and ATP5PF and ATP5ME) or (ATP5MC3 and NSF and ATP5MF and ATP5PD and ATP5ME and ATP5PB and ATP5MG and ATP5PF) or (ATP5MC2 and NSF and ATP5PB and ATP5PF and ATP5PD and ATP5ME and ATP5MG and ATP5MF) or (ATP5MC3 and NSF and ATP5PB and ATP5PD and ATP5ME and ATP5MG and ATP5MF and ATP5PF) or (NSF and ATP5PD and ATP5MC1 and ATP5ME and ATP5PB and ATP5MG and ATP5MF and ATP5PF) or (ATP5MG and NSF and ATP5MC1 and ATP5PB and ATP5PD and ATP5MF and ATP5PF and ATP5ME) or (NSF and ATP5PB and ATP5PD and ATP5ME and ATP5MG and ATP5MC2 and ATP5PF and ATP5MF) or (NSF and ATP5PD and ATP5ME and ATP5MC3 and ATP5PB and ATP5MG and ATP5PF and ATP5MF) or (ATP5MC2 and NSF and ATP5PB and ATP5PD and ATP5ME and ATP5MG and ATP5MF and ATP5PF) or (NSF and ATP5MF and ATP5PF and ATP5PB and ATP5PD and ATP5ME and ATP5MG and ATP5MC2) or (NSF and ATP5PB and ATP5PD and ATP5MC1 and ATP5ME and ATP5MG and ATP5MF and ATP5PF) or (NSF and ATP5PB and ATP5PD and ATP5ME and ATP5MG and ATP5MF and ATP5PF and ATP5MC3) or (NSF and ATP5PF and ATP5PD and ATP5MC1 and ATP5ME and ATP5PB and ATP5MG and ATP5MF) or (ATP5MG and NSF and ATP5MC1 and ATP5PD and ATP5PF and ATP5MF and ATP5ME and ATP5PB) or (ATP5MG and NSF and ATP5PD and ATP5MF and ATP5PB and ATP5MC3 and ATP5PF and ATP5ME) or (ATP5MG and NSF and ATP5MC1 and ATP5PD and ATP5PF and ATP5PB and ATP5MF and ATP5ME) or (ATP5MG and NSF and ATP5PD and ATP5MF and ATP5PB and ATP5MC2 and ATP5PF and ATP5ME) or (ATP5MC2 and NSF and ATP5PB and ATP5PD and ATP5PF and ATP5ME and ATP5MG and ATP5MF) or (ATP5MG and NSF and ATP5MC1 and ATP5MF and ATP5PD and ATP5PF and ATP5ME and ATP5PB) or (ATP5MC3 and ATP5MG and NSF and ATP5PD and ATP5PB and ATP5PF and ATP5MF and ATP5ME) or (ATP5MG and NSF and ATP5PD and ATP5PB and ATP5PF and ATP5MF and ATP5MC1 and ATP5ME) or (ATP5MC3 and ATP5MG and NSF and ATP5PD and ATP5PB and ATP5MF and ATP5PF and ATP5ME) or (ATP5MC2 and NSF and ATP5PD and ATP5ME and ATP5PB and ATP5MG and ATP5MF and ATP5PF) or (ATP5MG and NSF and ATP5PD and ATP5PF and ATP5MF and ATP5MC1 and ATP5ME and ATP5PB) or (NSF and ATP5PD and ATP5ME and ATP5PB and ATP5MG and ATP5MF and ATP5PF and ATP5MC3) or (ATP5MG and NSF and ATP5PD and ATP5MF and ATP5PF and ATP5ME and ATP5MC3 and ATP5PB) or (ATP5MG and ATP5MC2 and NSF and ATP5PD and ATP5MF and ATP5PB and ATP5PF and ATP5ME) or (ATP5MC3 and ATP5MG and NSF and ATP5PD and ATP5MF and ATP5PF and ATP5ME and ATP5PB) or (NSF and ATP5PB and ATP5PD and ATP5PF and ATP5MC1 and ATP5ME and ATP5MG and ATP5MF) or (ATP5MG and NSF and ATP5PD and ATP5PB and ATP5MF and ATP5PF and ATP5MC3 and ATP5ME) or (ATP5MG and NSF and ATP5MC1 and ATP5PD and ATP5PB and ATP5MF and ATP5PF and ATP5ME) or (ATP5MG and ATP5MC2 and NSF and ATP5PD and ATP5MF and ATP5PB and ATP5PF and ATP5ME) or (ATP5MG and NSF and ATP5PD and ATP5MF and ATP5PB and ATP5MC2 and ATP5PF and ATP5ME) or (NSF and ATP5MF and ATP5PB and ATP5PF and ATP5PD and ATP5MC1 and ATP5ME and ATP5MG) or (ATP5MG and NSF and ATP5MC1 and ATP5PB and ATP5PD and ATP5PF and ATP5MF and ATP5ME) or (ATP5MG and NSF and ATP5PD and ATP5PB and ATP5MF and ATP5PF and ATP5ME and ATP5MC3) or (ATP5MC3 and ATP5MG and NSF and ATP5PD and ATP5PB and ATP5MF and ATP5PF and ATP5ME) or (ATP5MG and NSF and ATP5PD and ATP5MC2 and ATP5PF and ATP5MF and ATP5ME and ATP5PB) or (ATP5MG and NSF and ATP5MC1 and ATP5MF and ATP5PB and ATP5PD and ATP5PF and ATP5ME) or (ATP5MG and NSF and ATP5MC1 and ATP5MF and ATP5PB and ATP5PD and ATP5PF and ATP5ME) or (ATP5MG and NSF and ATP5PD and ATP5MF and ATP5MC2 and ATP5PF and ATP5ME and ATP5PB) or (ATP5MG and NSF and ATP5PD and ATP5MF and ATP5PB and ATP5PF and ATP5ME and ATP5MC3) or (ATP5MC3 and ATP5MG and NSF and ATP5PD and ATP5MF and ATP5PF and ATP5ME and ATP5PB) or (ATP5MC2 and NSF and ATP5PB and ATP5PD and ATP5ME and ATP5MG and ATP5PF and ATP5MF) or (NSF and ATP5MF and ATP5PB and ATP5PD and ATP5PF and ATP5MC1 and ATP5ME and ATP5MG) or (NSF and ATP5MF and ATP5PD and ATP5PF and ATP5ME and ATP5PB and ATP5MG and ATP5MC3) or (ATP5MG and NSF and ATP5PD and ATP5MF and ATP5PB and ATP5PF and ATP5ME and ATP5MC3) or (ATP5MG and NSF and ATP5PD and ATP5PB and ATP5MF and ATP5MC2 and ATP5PF and ATP5ME) or (ATP5MG and NSF and ATP5PD and ATP5MF and ATP5PF and ATP5MC1 and ATP5ME and ATP5PB) or (ATP5MG and NSF and ATP5PD and ATP5MF and ATP5PB and ATP5MC3 and ATP5PF and ATP5ME) or (ATP5MC3 and ATP5MG and NSF and ATP5PD and ATP5PF and ATP5MF and ATP5ME and ATP5PB) or (ATP5MC3 and ATP5MG and NSF and ATP5PD and ATP5MF and ATP5PB and ATP5PF and ATP5ME) or (ATP5MG and ATP5MC2 and NSF and ATP5PD and ATP5MF and ATP5PF and ATP5ME and ATP5PB) or (ATP5MC3 and NSF and ATP5PB and ATP5PD and ATP5PF and ATP5ME and ATP5MG and ATP5MF) or (ATP5MC3 and NSF and ATP5PB and ATP5PD and ATP5ME and ATP5MG and ATP5MF and ATP5PF) or (NSF and ATP5MF and ATP5PB and ATP5PD and ATP5ME and ATP5MG and ATP5MC2 and ATP5PF) or (NSF and ATP5PB and ATP5PD and ATP5PF and ATP5ME and ATP5MC3 and ATP5MG and ATP5MF) or (ATP5MG and NSF and ATP5PD and ATP5MF and ATP5PB and ATP5PF and ATP5ME and ATP5MC3) or (ATP5MG and ATP5MC2 and NSF and ATP5PD and ATP5MF and ATP5PF and ATP5ME and ATP5PB) or (ATP5MG and NSF and ATP5PD and ATP5PB and ATP5MF and ATP5PF and ATP5ME and ATP5MC3) or (NSF and ATP5MF and ATP5PB and ATP5PD and ATP5PF and ATP5MC1 and ATP5ME and ATP5MG) or (ATP5MC2 and NSF and ATP5PB and ATP5PD and ATP5PF and ATP5ME and ATP5MG and ATP5MF) or (ATP5MG and NSF and ATP5PD and ATP5MC2 and ATP5PF and ATP5MF and ATP5ME and ATP5PB) or (ATP5MG and NSF and ATP5MC1 and ATP5PD and ATP5PB and ATP5MF and ATP5PF and ATP5ME) or (ATP5MG and ATP5MC2 and NSF and ATP5PD and ATP5PB and ATP5MF and ATP5PF and ATP5ME) or (NSF and ATP5MF and ATP5PB and ATP5PD and ATP5ME and ATP5MG and ATP5MC2 and ATP5PF) or (ATP5MC3 and NSF and ATP5PF and ATP5PD and ATP5ME and ATP5PB and ATP5MG and ATP5MF) or (ATP5MG and NSF and ATP5MC1 and ATP5PB and ATP5PD and ATP5PF and ATP5MF and ATP5ME) or (ATP5MG and NSF and ATP5MC1 and ATP5PD and ATP5MF and ATP5PB and ATP5PF and ATP5ME) or (ATP5MG and NSF and ATP5MC1 and ATP5PB and ATP5MF and ATP5PD and ATP5PF and ATP5ME) or (ATP5MG and NSF and ATP5PD and ATP5PB and ATP5PF and ATP5MF and ATP5MC1 and ATP5ME) or (ATP5MG and NSF and ATP5PD and ATP5MF and ATP5PB and ATP5PF and ATP5ME and ATP5MC3) or (ATP5MC2 and NSF and ATP5MF and ATP5PB and ATP5PD and ATP5PF and ATP5ME and ATP5MG) or (NSF and ATP5PF and ATP5PD and ATP5ME and ATP5PB and ATP5MG and ATP5MC2 and ATP5MF) or (ATP5MG and NSF and ATP5MC1 and ATP5MF and ATP5PD and ATP5PF and ATP5ME and ATP5PB) or (ATP5MG and NSF and ATP5PD and ATP5PB and ATP5MC2 and ATP5MF and ATP5PF and ATP5ME) or (ATP5MC3 and ATP5MG and NSF and ATP5PD and ATP5MF and ATP5PB and ATP5PF and ATP5ME) or (NSF and ATP5PD and ATP5ME and ATP5PB and ATP5MG and ATP5MF and ATP5MC3 and ATP5PF) or (ATP5MG and ATP5MC2 and NSF and ATP5PD and ATP5MF and ATP5PF and ATP5ME and ATP5PB) or (ATP5MC2 and NSF and ATP5PB and ATP5PD and ATP5ME and ATP5MG and ATP5MF and ATP5PF) or (NSF and ATP5MF and ATP5PB and ATP5PD and ATP5PF and ATP5ME and ATP5MG and ATP5MC3) or (ATP5MG and NSF and ATP5PD and ATP5PB and ATP5MF and ATP5MC3 and ATP5PF and ATP5ME) or (ATP5MC2 and NSF and ATP5PB and ATP5PD and ATP5ME and ATP5MG and ATP5MF and ATP5PF) or (NSF and ATP5PF and ATP5PD and ATP5ME and ATP5MC3 and ATP5PB and ATP5MG and ATP5MF) or (ATP5MC2 and NSF and ATP5MF and ATP5PF and ATP5PD and ATP5ME and ATP5PB and ATP5MG) or (NSF and ATP5PB and ATP5PD and ATP5ME and ATP5MG and ATP5MC2 and ATP5PF and ATP5MF) or (ATP5MG and NSF and ATP5MC1 and ATP5PD and ATP5PF and ATP5MF and ATP5ME and ATP5PB) or (ATP5MC2 and NSF and ATP5PD and ATP5ME and ATP5PB and ATP5MG and ATP5MF and ATP5PF) or (NSF and ATP5PB and ATP5PD and ATP5PF and ATP5ME and ATP5MG and ATP5MC3 and ATP5MF) or (NSF and ATP5MF and ATP5PB and ATP5PF and ATP5PD and ATP5ME and ATP5MG and ATP5MC2) or (NSF and ATP5MF and ATP5PD and ATP5PF and ATP5ME and ATP5PB and ATP5MG and ATP5MC2) or (NSF and ATP5PD and ATP5PF and ATP5MC1 and ATP5ME and ATP5PB and ATP5MG and ATP5MF) or (ATP5MC3 and ATP5MG and NSF and ATP5PD and ATP5MF and ATP5PB and ATP5PF and ATP5ME) or